One subsystem of model_synecho (BioSystemsUM/biomeneco), a genome-scale metabolic model of an organism or community that the file does not name: 11 reactions and 14 genes.

1. ATP + D-Fructose <=> ADP + beta-D-Fructose 6-phosphate, EC 2.7.1.1, 2.7.1.4
   D-Fructose + ATP <-> ADP + H+ + beta-D-Fructose 6-phosphate  (cytoplasmic)
   Genes: WP_010872191.1

2. ATP + beta-D-Fructose 6-phosphate <=> ADP + beta-D-Fructose 2,6-bisphosphate, EC 2.4.2.28
   ATP + beta-D-Fructose 6-phosphate <-> beta-D-Fructose 2,6-bisphosphate + ADP + H+  (cytoplasmic)
   Genes: WP_010873193.1

3. ATP + beta-D-Fructose 6-phosphate <=> ADP + beta-D-Fructose 1,6-bisphosphate, EC 2.7.1.11
   ATP + beta-D-Fructose 6-phosphate <-> ADP + H+ + beta-D-Fructose 1,6-bisphosphate  (cytoplasmic)
   Genes: WP_010873994.1 or WP_010871475.1

4. beta-D-Fructose 1,6-bisphosphate <=> Glycerone phosphate + D-Glyceraldehyde 3-phosphate, EC 4.1.2.13
   beta-D-Fructose 1,6-bisphosphate <-> D-Glyceraldehyde 3-phosphate + Glycerone phosphate  (cytoplasmic)
   Genes: WP_010873412.1 or WP_010873024.1

5. D-Fructose 1-phosphate <=> Glycerone phosphate + D-Glyceraldehyde, EC 4.1.2.13
   D-Fructose 1-phosphate <-> D-Glyceraldehyde + Glycerone phosphate  (cytoplasmic)
   Genes: WP_010873412.1 or WP_010873024.1

6. D-Glyceraldehyde 3-phosphate <=> Glycerone phosphate, EC 5.3.1.1
   D-Glyceraldehyde 3-phosphate <-> Glycerone phosphate  (cytoplasmic)
   Genes: WP_010873374.1

7. D-Mannose 6-phosphate <=> D-Mannose 1-phosphate, EC 5.4.2.8
   D-Mannose 6-phosphate <-> D-Mannose 1-phosphate  (cytoplasmic)
   Genes: WP_010874179.1

8. GDP + D-Mannose 1-phosphate <=> Orthophosphate + GDP-mannose, EC 2.7.7.13
   D-Mannose 1-phosphate + GDP + H+ <-> GDP-mannose + Orthophosphate  (cytoplasmic)
   Genes: WP_014407111.1 or WP_010872999.1

9. GDP-mannose => GDP-4-dehydro-6-deoxy-D-mannose + H2O, EC 4.2.1.47
   GDP-mannose -> GDP-4-dehydro-6-deoxy-D-mannose + H2O  (cytoplasmic)
   Genes: WP_010871213.1 or WP_010871554.1

10. GDP-L-fucose + NADP+ <=> GDP-4-dehydro-6-deoxy-D-mannose + NADPH + H+, EC 1.1.1.271
   NADP+ + GDP-L-fucose <-> NADPH + GDP-4-dehydro-6-deoxy-D-mannose + H+  (cytoplasmic)
   Genes: WP_010871212.1

11. D-Allose 6-phosphate <=> D-Allulose 6-phosphate, EC 5.3.1.6
   D-Allose 6-phosphate <-> D-Allulose 6-phosphate  (cytoplasmic)
   Genes: WP_010873640.1

Genes: WP_010872191.1, WP_010871213.1, WP_010871554.1, WP_010873412.1, WP_010873024.1, WP_010873374.1, WP_014407111.1, WP_010872999.1, WP_010874179.1, WP_010873193.1, WP_010871212.1, WP_010873994.1, WP_010871475.1, WP_010873640.1

Subsystem: Fructose and mannose metabolism